model_modified (SysBioChalmers/EnzymeConstrained_humanModels): Protein modification
Organism: Homo sapiens
5 reactions and 134 genes.

1. HMR_7624, EC 3.2.2.19
   [protein]-omega-N-(ADP-D-ribosyl)-L-arginine + H2O -> [protein]-L-arginine + ADP-ribose  (cytosol)
   Genes: ADPRH

2. HMR_7626, EC 3.2.2.19
   H2O + N(omega)-(ADP-D-ribosyl)-L-arginine -> ADP-ribose + arginine  (cytosol)
   Genes: ADPRH

3. HMR_7621
   arginine -> [protein]-L-arginine + H+ + H2O  (cytosol)

4. HMR_7617, EC 2.7.10.1, 2.7.10.2, 2.7.12.1, 2.7.12.2
   [protein]-L-tyrosine + ATP -> [protein]-tyrosine-phosphate + ADP  (cytosol)
   Genes: (MAP2K2 and MAP2K1) or FGR or DYRK4 or FYN or CLK1 or MAP2K3 or EPHA3 or TNK2 or LTK or ERBB3 or MAP2K4 or TIE1 or TESK2 or EPHA8 or MAP2K7 or FGFR1 or TYRO3 or JAK2 or ABL1 or PTK6 or FLT1 or CSK or DYRK1B or TYK2 or MET or TESK1 or MAP2K6 or PTK7 or TTK or CLK4 or PDGFRB or EPHA4 or DYRK2 or MAP2K5 or IGF1R or EPHA2 or ABL2 or DYRK3 or FER or MERTK or KIT or DYRK1A or FGFR4 or JAK1 or DDR2 or RYK or LMTK2 or AXL or SPRYD3 or PBK or PTK2 or ALK or INSR or PEAK1 or YES1 or CLK2 or CLK3 or FES or EPHB3 or ROR1 or EPHB4 or SRC or DDR1 or LYN or PRAG1

5. HMR_7618, EC 3.1.3.48
   [protein]-tyrosine-phosphate + H2O -> [protein]-L-tyrosine + Pi  (cytosol)
   Genes: PTPRU or PTPN3 or PTPN21 or PTPN18 or PTPN23 or CDC14A or PTPRH or CDC14B or DUSP12 or SSH1 or PTPN4 or MTMR3 or CDKN3 or CDC25B or PTPRS or PTPRZ1 or DUSP3 or PTPMT1 or DUSP16 or PTPN6 or PTP4A1 or EYA4 or EPM2A or DUSP22 or DNAJC6 or DUSP1 or DUSP4 or PTPN12 or STYXL1 or DUSP9 or PTPRE or PTPRA or DUSP5 or DUSP6 or SSH2 or PTPRF or DUSP10 or ACP1 or PTPN7 or DUSP11 or PTPRJ or DUSP15 or PTPN14 or PTPRK or PTPRR or PTPRN2 or PTPDC1 or EYA3 or CDC25C or DUSP23 or DUSP19 or PTPN13 or CDC25A or DUSP7 or DUSP18 or PTPN9 or SSH3 or PTPRM or PTPN2 or PTPN11 or PTP4A2 or PTP4A3 or DUSP28 or PTPN1 or CHMP4A or TPTE or DUSP14

Genes: MAP2K2, MAP2K1, FGR, DYRK4, FYN, CLK1, MAP2K3, EPHA3, TNK2, LTK, ERBB3, MAP2K4, TIE1, TESK2, EPHA8, MAP2K7, FGFR1, TYRO3, JAK2, ABL1, PTK6, FLT1, CSK, DYRK1B, TYK2, MET, TESK1, MAP2K6, PTK7, TTK, CLK4, PDGFRB, EPHA4, DYRK2, MAP2K5, IGF1R, EPHA2, ABL2, DYRK3, FER, MERTK, KIT, DYRK1A, FGFR4, JAK1, DDR2, RYK, LMTK2, AXL, SPRYD3, PBK, PTK2, ALK, INSR, PEAK1, YES1, CLK2, CLK3, FES, EPHB3, ROR1, EPHB4, SRC, DDR1, LYN, PRAG1, PTPRU, PTPN3, PTPN21, PTPN18, PTPN23, CDC14A, PTPRH, CDC14B, DUSP12, SSH1, PTPN4, MTMR3, CDKN3, CDC25B, PTPRS, PTPRZ1, DUSP3, PTPMT1, DUSP16, PTPN6, PTP4A1, EYA4, EPM2A, DUSP22, DNAJC6, DUSP1, DUSP4, PTPN12, STYXL1, DUSP9, PTPRE, PTPRA, DUSP5, DUSP6, SSH2, PTPRF, DUSP10, ACP1, PTPN7, DUSP11, PTPRJ, DUSP15, PTPN14, PTPRK, PTPRR, PTPRN2, PTPDC1, EYA3, CDC25C, DUSP23, DUSP19, PTPN13, CDC25A, DUSP7, DUSP18, PTPN9, SSH3, PTPRM, PTPN2, PTPN11, PTP4A2, PTP4A3, DUSP28, PTPN1, CHMP4A, TPTE, DUSP14, ADPRH